Nicotinate and nicotinamide metabolism in an organism or community that the file does not name
Subsystem of S18_minglc_871_04-11-2021 (andreas-wagner-uzh/community-assembly-2022), a genome-scale metabolic model of an organism or community that the file does not name. It holds 6 reactions.
The model file names no subsystems; reactions are grouped by the subsystem or pathway that their identifiers have in BiGG, VMH, KEGG or MetaCyc, so a group may be only a fragment of its pathway.

reaction | equation | compartment | EC | gene rule | PMID
R02323: Nicotinamide ribonucleotide phosphohydrolase | H2O + H+ + Nicotinamide ribonucleotide → Phosphate + N-Ribosylnicotinamide | cytosol | - | - | -
R00257: Deamido-NAD+:L-glutamine amido-ligase (AMP-forming) | H2O + ATP + L-Glutamine + dnad → NAD + PPi + AMP + L-Glutamate | cytosol | - | - | -
R02322: Nicotinamide-D-ribonucleotide amidohydrolase | H2O + H+ + Nicotinamide ribonucleotide → NH3 + Nicotinate ribonucleotide | cytosol | - | - | -
R03346: Nicotinate D-ribonucleotide phosphohydrolase | H2O + Nicotinate ribonucleotide ⇌ Phosphate + Nicotinate D-ribonucleoside | cytosol | - | - | -
R01271: Nicotinamide-nucleotide:pyrophosphate | PPi + Nicotinamide ribonucleotide ⇌ PRPP + Nicotinamide | cytosol | - | - | -
R08764: 6-hydroxynicotinic acid monooxygenase | NADH + O2 + H+ + 6-Hydroxynicotinate ⇌ H2O + NAD + CO2 + 2,5-Dihydroxypyridine | cytosol | - | - | -